Transport between c and erm in an organism or community that the file does not name
Subsystem of model_r7 (LabFisUFV/lista-GEM), a genome-scale metabolic model of an organism or community that the file does not name. It holds 8 reactions.
The model file names no subsystems; reactions are grouped by the subsystem or pathway that their identifiers have in BiGG, VMH, KEGG or MetaCyc, so a group may be only a fragment of its pathway.

1. linoleate transport, cytoplasm-endoplasmic reticulum membrane (t_0874)
   linoleate [cytoplasm] ⇌ linoleate [endoplasmic reticulum membrane]
   Note: Modeling reaction required for intercellular transport, gene unknown

2. linoleate transport, cytoplasm-endoplasmic reticulum membrane (t_1766)
   linoleate [cytoplasm] ⇌ linoleate [endoplasmic reticulum membrane]

3. linolenate transport, cytoplasm-endoplasmic reticulum membrane (t_0875)
   linolenate [cytoplasm] ⇌ linolenate [endoplasmic reticulum membrane]
   Note: Modeling reaction required for intercellular transport, gene unknown

4. linolenate transport, cytoplasm-endoplasmic reticulum membrane (t_1767)
   linolenate [cytoplasm] ⇌ linolenate [endoplasmic reticulum membrane]

5. palmitate transport, cytoplasm-endoplasmic reticulum membrane (t_1763)
   palmitate [cytoplasm] ⇌ palmitate [endoplasmic reticulum membrane]

6. stearate transport, cytoplasm-endoplasmic reticulum membrane (t_1764)
   stearate [cytoplasm] ⇌ stearate [endoplasmic reticulum membrane]

7. oleate transport, cytoplasm-endoplasmic reticulum membrane (t_1765)
   oleate [cytoplasm] ⇌ oleate [endoplasmic reticulum membrane]

8. palmitoleate transport, cytoplasm-endoplasmic reticulum membrane (t_1768)
   palmitoleate [cytoplasm] ⇌ palmitoleate [endoplasmic reticulum membrane]